One subsystem of 72759.16 (emmamglass/PATHGENN), a genome-scale metabolic model of Staphylococcus aureus: 3 reactions and 2 genes.
The model file names no subsystems; reactions are grouped by the subsystem or pathway that their identifiers have in BiGG, VMH, KEGG or MetaCyc, so a group may be only a fragment of its pathway.
The model names genes by KEGG entries, such as sau:SA2349. These are probably homologs, not this organism's own genes.

1. Presqualene-Diphosphate Diphosphate-Lyase (15-Cis-4,4'-Diapophytoene-Forming), EC 2.5.1.96
   Presqualene diphosphate => PPi + H+ + Dehydrosqualene  (cytosol)
   Genes: sau:SA2349

2. 4,4'-Diapophytoene:Fad Oxidoreductase, EC 1.3.8.2
   Dehydrosqualene => 4,4'-Diaponeurosporene + 6 H+  (cytosol)
   Genes: sau:SA2348

3. 4,4'-Diapophytoene:Fad Oxidoreductase, EC 1.3.8.2
   FADH2 + (4E,6E,8E,10E,12E,14E,16E,18E,20E)-2,6,10,15,19,23-hexamethyltetracosa-2,4,6,8,10,12,14,16,18,20,22-undecaene => 4,4'-Diaponeurosporene + FAD  (cytosol)
   Genes: sau:SA2348

Genes: sau:SA2349, sau:SA2348

Subsystem: Carotenoid biosynthesis